GCF_916862475 (apachecolab/GEM-Generation-Pipeline): Transport, extracellular
Organism: an organism or community that the file does not name
34 reactions and 24 genes.
The model file names no subsystems; reactions are grouped by the subsystem or pathway that their identifiers have in BiGG, VMH, KEGG or MetaCyc, so a group may be only a fragment of its pathway.

- Acetaldehyde [extracellular space] <=> Acetaldehyde [cytosol]. Acetaldehyde reversible transport, spontaneous (no gene). MetaNetX MNXR95212.
- N-Acetyl-D-mannosamine [extracellular space] + Phosphoenolpyruvate [cytosol] => N-Acetyl-D-mannosamine 6-phosphate [cytosol] + Pyruvate [cytosol]. N-acetyl-D-mannosamine transport via PTS, encoded by WP_056862421.1. MetaNetX MNXR95275.
- L-Arabinose [extracellular space] <=> L-Arabinose [cytosol]. L arabinoase extracellular transport, no gene assigned. MetaNetX MNXR95913.
- L-Arginine [extracellular space] + H+ [extracellular space] => L-Arginine [cytosol] + H+ [cytosol]. L arganine reversible transport via proton symport, encoded by WP_056904288.1. MetaNetX MNXR95953.
- L-Arginine [extracellular space] <=> L-Arginine [cytosol]. ARGtiDF, encoded by WP_156697698.1. Rhea 32143, 32144; MetaNetX MNXR95951.
- D-Aspartate [cytosol] <=> D-Aspartate [extracellular space]. D-aspartate transport, extracellular, no gene assigned. MetaNetX MNXR96081.
- Benzoate [extracellular space] <=> Benzoate [cytosol]. Benzoate transport (diffusion), spontaneous (no gene). Rhea 32811, 32812; MetaNetX MNXR96370.
- ATP [cytosol] + Deoxyribose [extracellular space] + H2O [cytosol] => ADP [cytosol] + Deoxyribose [cytosol] + H+ [cytosol] + Phosphate [cytosol]. Deoxyribose transport via ABC system, encoded by WP_228941092.1 and WP_228941226.1 and WP_228941227.1. MetaNetX MNXR97782.
- Fe2+ [extracellular space] => Fe2+ [cytosol]. Iron  II  transport, encoded by WP_193660765.1 or WP_228943510.1. Rhea 28486, 28487; MetaNetX MNXR99505.
- D-Fructose [extracellular space] + Phosphoenolpyruvate [cytosol] => D-Fructose 6-phosphate [cytosol] + Pyruvate [cytosol]. Fructose transport via PEP:Pyr PTS (f6p generating), encoded by WP_228943480.1. MetaNetX MNXR99662.
- D-Glucose [extracellular space] + H+ [extracellular space] => D-Glucose [cytosol] + H+ [cytosol]. D-glucose transport in via proton symport, encoded by WP_228941613.1. MetaNetX MNXR100238.
- Glycolate [extracellular space] + H+ [extracellular space] => Glycolate [cytosol] + H+ [cytosol]. Glycolate transport via proton symport, reversible, encoded by WP_056864045.1. Rhea 29411, 29412; MetaNetX MNXR100334.
- Glycerol [cytosol] <=> Glycerol [extracellular space]. Glycerol transport via channel, encoded by WP_227489291.1. Rhea 29675, 29676; MetaNetX MNXR100343.
- Guanine [extracellular space] + H+ [extracellular space] => Guanine [cytosol] + H+ [cytosol]. Guanine reversible transport via proton symport, encoded by WP_228942191.1. MetaNetX MNXR100466.
- H2O [extracellular space] <=> H2O [cytosol]. H2O transport via diffusion, encoded by WP_227489291.1 (can also be spontaneous). Rhea 29667, 29668; MetaNetX MNXR98641.
- H+ [extracellular space] + Hypoxanthine [extracellular space] => H+ [cytosol] + Hypoxanthine [cytosol]. Hypoxanthine reversible transport via proton symport, encoded by WP_228942191.1. MetaNetX MNXR100748.
- H+ [extracellular space] + Potassium [extracellular space] => H+ [cytosol] + Potassium [cytosol]. Potassium reversible transport  via proton symport, encoded by WP_228941384.1. Rhea 28490, 28491; MetaNetX MNXR100951.
- L-Lysine [extracellular space] <=> L-Lysine [cytosol]. LYStiDF, encoded by WP_156697698.1. MetaNetX MNXR101269.
- H+ [extracellular space] + L-Lactate [extracellular space] => H+ [cytosol] + L-Lactate [cytosol]. L lactate reversible transport via proton symport, encoded by WP_056864045.1. Rhea 29415, 29416; MetaNetX MNXR101277.
- H+ [extracellular space] + Melibiose [extracellular space] => H+ [cytosol] + Melibiose [cytosol]. Melibiose transport in via symport, no gene assigned. MetaNetX MNXR138587.
- Sodium [extracellular space] => Sodium [cytosol]. Sodium transport (uniport), encoded by WP_228942718.1. Rhea 34963, 34964; MetaNetX MNXR101804.
- H+ [extracellular space] + Sodium [cytosol] => H+ [cytosol] + Sodium [extracellular space]. Sodium proton antiporter  HNA is 11, encoded by WP_228941561.1 or WP_228941562.1 or WP_228941564.1 or WP_228941565.1. Rhea 29419, 29420; MetaNetX MNXR101803.
- Ammonium [extracellular space] <=> Ammonium [cytosol]. Ammonia reversible transport, encoded by WP_056862899.1. Rhea 28747, 28748; MetaNetX MNXR101950.
- Nitric oxide [extracellular space] <=> Nitric oxide [cytosol]. NO transport (diffusion), no gene assigned. MetaNetX MNXR101998.
- Ornithine [extracellular space] <=> Ornithine [cytosol]. Ornithine transport via diffusion, encoded by WP_156697698.1. MetaNetX MNXR102223.
- Protoheme [extracellular space] <=> Protoheme [cytosol]. Heme transport, encoded by WP_228942886.1. MetaNetX MNXR102625.
- H+ [extracellular space] + Phosphate [extracellular space] => H+ [cytosol] + Phosphate [cytosol]. Phosphate reversible transport via symport, encoded by WP_056863412.1. Rhea 29939, 29940; MetaNetX MNXR102872.
- H+ [extracellular space] + (R)-Pantothenate [extracellular space] => H+ [cytosol] + (R)-Pantothenate [cytosol]. Pantothenate reversible transport via proton symport, encoded by WP_056863178.1. MetaNetX MNXR103053.
- Pyridoxine [extracellular space] <=> Pyridoxine [cytosol]. Pyridoxine transport via diffusion, no gene assigned. Rhea 28470, 28471; MetaNetX MNXR103364.
- H+ [extracellular space] + Spermidine [cytosol] => H+ [cytosol] + Spermidine [extracellular space]. Spermidine transport in via proton antiport, no gene assigned. Rhea 28735, 28736; MetaNetX MNXR104497.
- H+ [extracellular space] + Succinate [extracellular space] => H+ [cytosol] + Succinate [cytosol]. Succinate transport via proton symport, encoded by WP_056862732.1. MetaNetX MNXR104622.
- Thymine [extracellular space] <=> Thymine [cytosol]. Thymine reversible transport via facilated diffusion, no gene assigned. MetaNetX MNXR104853.
- Urea [extracellular space] <=> Urea [cytosol]. Urea transport via facilitate diffusion, encoded by WP_227489291.1. Rhea 32799, 32800; MetaNetX MNXR105156.
- D-Xylose [extracellular space] <=> D-Xylose [cytosol]. D xylose reversible transport, no gene assigned. MetaNetX MNXR105270.

Genes: WP_056862421.1, WP_056904288.1, WP_156697698.1, WP_228941092.1, WP_228941226.1, WP_228941227.1, WP_193660765.1, WP_228943510.1, WP_228943480.1, WP_228941613.1, WP_056864045.1, WP_227489291.1, WP_228942191.1, WP_228941384.1, WP_228942718.1, WP_228941561.1, WP_228941562.1, WP_228941564.1, WP_228941565.1, WP_056862899.1, WP_228942886.1, WP_056863412.1, WP_056863178.1, WP_056862732.1